A KEGG organism pathway
Organism: Thermogladius calderae (Prokaryotes > Archaea > Thermoproteota > Thermogladius)
The steps and any description are KEGG's general ones. This genome's genes are matched to them by orthology.

Reaction sequence 1
Step 1: UMP <=> UDP. ATP + UMP <=> ADP + UDP (R00158, EC 2.7.4.22). Catalysed by uridylate kinase: TCELL_0497.
Step 2: UDP <=> UTP. ATP + UDP <=> ADP + UTP (R00156, EC 2.7.4.6). Catalysed by nucleoside-diphosphate kinase: TCELL_0543.
Step 3: UTP => CTP. ATP + UTP + Ammonia <=> ADP + Orthophosphate + CTP (R00571, EC 6.3.4.2). Catalysed by CTP synthase: TCELL_0134. Alternatively: ATP + UTP + L-Glutamine + H2O <=> ADP + Orthophosphate + CTP + L-Glutamate (R00573, EC 6.3.4.2). Catalysed by CTP synthase: TCELL_0134.
Step 4: CTP <=> CDP. ATP + CDP <=> ADP + CTP (R00570, EC 2.7.4.6). Catalysed by nucleoside-diphosphate kinase: TCELL_0543.

Reaction sequence 2
Step 1: GTP => (8S)-3',8-Cyclo-7,8-dihydroguanosine 5'-triphosphate. GTP + S-Adenosyl-L-methionine + Reduced acceptor <=> (8S)-3',8-Cyclo-7,8-dihydroguanosine 5'-triphosphate + 5'-Deoxyadenosine + L-Methionine + Acceptor (R09394, EC 4.1.99.22). Catalysed by GTP 3',8-cyclase: TCELL_1325.
Step 2: (8S)-3',8-Cyclo-7,8-dihydroguanosine 5'-triphosphate => Precursor Z. (8S)-3',8-Cyclo-7,8-dihydroguanosine 5'-triphosphate + H2O <=> Precursor Z + Diphosphate (R11372, EC 4.6.1.17). Catalysed by cyclic pyranopterin monophosphate synthase: TCELL_1326.
Step 3: Precursor Z => Molybdopterin. Precursor Z + 2 Thiocarboxy-[sulfur-carrier protein] <=> Molybdopterin + 2 Sulfur-carrier protein (R09395, EC 2.8.1.12). Catalysed by molybdopterin synthase catalytic subunit: TCELL_1327.
Step 4: Molybdopterin => Adenylated molybdopterin. ATP + Molybdopterin <=> Diphosphate + Adenylated molybdopterin (R09726, EC 2.7.7.75). Catalysed by molybdopterin adenylyltransferase: TCELL_1283.
Step 5: Adenylated molybdopterin => Molybdoenzyme molybdenum cofactor. Adenylated molybdopterin + Molybdate <=> Molybdoenzyme molybdenum cofactor + AMP + H2O (R09735, EC 2.10.1.1). Catalysed by molybdopterin molybdotransferase: TCELL_1256, TCELL_1353.

Reaction sequence 3 (genes listed for only part of it)
Step 1: Glycine + NAD+ => ADP-5-ethyl-4-methylthiazole-2-carboxylate. NAD+ + Glycine + Hydrogen sulfide <=> Nicotinamide + ADP-5-ethyl-4-methylthiazole-2-carboxylate + 3 H2O (R12026, EC 2.4.2.59). Catalysed by sulfide-dependent adenosine diphosphate thiazole synthase: TCELL_1023.
Step 2: ADP-5-ethyl-4-methylthiazole-2-carboxylate => 2-(2-Carboxy-4-methylthiazol-5-yl)ethyl phosphate. Reaction R10711. No gene is listed for this step.
Step 3: New starting compound: Aminoimidazole ribotide => 4-Amino-2-methyl-5-(phosphooxymethyl)pyrimidine. Aminoimidazole ribotide + S-Adenosyl-L-methionine <=> 4-Amino-2-methyl-5-(phosphooxymethyl)pyrimidine + 5'-Deoxyadenosine + L-Methionine + Formate + CO (R03472, EC 4.1.99.17). Catalysed by phosphomethylpyrimidine synthase: TCELL_1013.
Step 4: 4-Amino-2-methyl-5-(phosphooxymethyl)pyrimidine => 4-Amino-5-hydroxymethyl-2-methylpyrimidine diphosphate. ATP + 4-Amino-2-methyl-5-(phosphooxymethyl)pyrimidine <=> ADP + 4-Amino-5-hydroxymethyl-2-methylpyrimidine diphosphate (R04509, EC 2.7.4.7). Catalysed by hydroxymethylpyrimidine kinase / phosphomethylpyrimidine kinase / thiamine-phosphate diphosphorylase: TCELL_1024.
Step 5: 4-Amino-5-hydroxymethyl-2-methylpyrimidine diphosphate + 2-(2-Carboxy-4-methylthiazol-5-yl)ethyl phosphate => Thiamin monophosphate. 4-Amino-5-hydroxymethyl-2-methylpyrimidine diphosphate + 2-(2-Carboxy-4-methylthiazol-5-yl)ethyl phosphate <=> Thiamin monophosphate + Diphosphate + CO2 (R10712, EC 2.5.1.3). Catalysed by hydroxymethylpyrimidine kinase / phosphomethylpyrimidine kinase / thiamine-phosphate diphosphorylase: TCELL_1024.
Step 6: Thiamin monophosphate => Thiamin diphosphate. ATP + Thiamin monophosphate <=> ADP + Thiamin diphosphate (R00617, EC 2.7.4.16). Catalysed by thiamine-monophosphate kinase: TCELL_1258.

Reaction sequence 4 (genes listed for only part of it)
Step 1: 3-Methyl-2-oxobutanoic acid => 2-Dehydropantoate. 5,10-Methylenetetrahydrofolate + 3-Methyl-2-oxobutanoic acid + H2O <=> Tetrahydrofolate + 2-Dehydropantoate (R01226, EC 2.1.2.11). Catalysed by 3-methyl-2-oxobutanoate hydroxymethyltransferase: TCELL_1106.
Step 2: 2-Dehydropantoate => (R)-Pantoate. (R)-Pantoate + NADP+ <=> 2-Dehydropantoate + NADPH + H+ (R02472, EC 1.1.1.169). Catalysed by 2-dehydropantoate 2-reductase: TCELL_1105.
Step 3: (R)-Pantoate => (R)-4-Phosphopantoate. ATP + (R)-Pantoate <=> ADP + (R)-4-Phosphopantoate (R09378, EC 2.7.1.169). Catalysed by pantoate kinase: TCELL_1108.
Step 4: (R)-4-Phosphopantoate => D-4'-Phosphopantothenate. ATP + (R)-4-Phosphopantoate + beta-Alanine <=> AMP + Diphosphate + D-4'-Phosphopantothenate (R09379, EC 6.3.2.36). Catalysed by 4-phosphopantoate---beta-alanine ligase: TCELL_1109.
Step 5: D-4'-Phosphopantothenate => (R)-4'-Phosphopantothenoyl-L-cysteine. CTP + D-4'-Phosphopantothenate + L-Cysteine <=> CMP + Diphosphate + (R)-4'-Phosphopantothenoyl-L-cysteine (R04231, EC 6.3.2.5). Catalysed by phosphopantothenoylcysteine decarboxylase / phosphopantothenate---cysteine ligase: TCELL_0797.
Step 6: (R)-4'-Phosphopantothenoyl-L-cysteine => Pantetheine 4'-phosphate. (R)-4'-Phosphopantothenoyl-L-cysteine <=> Pantetheine 4'-phosphate + CO2 (R03269, EC 4.1.1.36). Catalysed by phosphopantothenoylcysteine decarboxylase / phosphopantothenate---cysteine ligase: TCELL_0797.
Step 7: Pantetheine 4'-phosphate => Dephospho-CoA. Reaction R03035. No gene is listed for this step.
Step 8: Dephospho-CoA => CoA. GTP + Dephospho-CoA <=> GDP + CoA (R12608, EC 2.7.1.237). Catalysed by GTP-dependent dephospho-CoA kinase: TCELL_0550.

Reaction sequence 5 (genes listed for only part of it)
Step 1: L-Glutamine => Carbamoyl phosphate. Reaction R00575. No gene is listed for this step.
Step 2: Carbamoyl phosphate => N-Carbamoyl-L-aspartate. Carbamoyl phosphate + L-Aspartate <=> Orthophosphate + N-Carbamoyl-L-aspartate (R01397, EC 2.1.3.2). Catalysed by aspartate carbamoyltransferase catalytic subunit: TCELL_1068.
Step 3: N-Carbamoyl-L-aspartate => (S)-Dihydroorotate. Reaction R01993. No gene is listed for this step.
Step 4: (S)-Dihydroorotate => Orotate. (S)-Dihydroorotate + NAD+ <=> Orotate + H+ + NADH (R01869, EC 1.3.1.14). Catalysed by dihydroorotate dehydrogenase electron transfer subunit: TCELL_0951; dihydroorotate dehydrogenase (NAD+) catalytic subunit: TCELL_0950.
Step 5: Orotate + 5-Phospho-alpha-D-ribose 1-diphosphate => Orotidine 5'-phosphate. Orotidine 5'-phosphate + Diphosphate <=> Orotate + 5-Phospho-alpha-D-ribose 1-diphosphate (R01870, EC 2.4.2.10). Catalysed by orotate phosphoribosyltransferase: TCELL_1070.
Step 6: Orotidine 5'-phosphate => UMP. Orotidine 5'-phosphate <=> UMP + CO2 (R00965, EC 4.1.1.23). Catalysed by orotidine-5'-phosphate decarboxylase: TCELL_1069.

Reaction sequence 6 (genes listed for only part of it)
Step 1: IMP => N6-(1,2-Dicarboxyethyl)-AMP. Reaction R01135. No gene is listed for this step.
Step 2: N6-(1,2-Dicarboxyethyl)-AMP => AMP. Reaction R01083. No gene is listed for this step.
Step 3: AMP => ADP. ATP + AMP <=> 2 ADP (R00127, EC 2.7.4.3). Catalysed by adenylate kinase: TCELL_0671; adenylate kinase: TCELL_0511.
Step 4: ADP => ATP. ATP + NDP <=> ADP + Nucleoside triphosphate (R00331, EC 2.7.4.6). Catalysed by nucleoside-diphosphate kinase: TCELL_0543.

Further reactions
* L-Glutamate => L-Glutamyl-tRNA(Glu). tRNA(Glu) + L-Glutamate + ATP <=> L-Glutamyl-tRNA(Glu) + Diphosphate + AMP (R05578, EC 6.1.1.17). Catalysed by glutamyl-tRNA synthetase: TCELL_0538.
* Adenylyl-[sulfur-carrier protein] => Thiocarboxy-[sulfur-carrier protein]. [Enzyme]-S-sulfanylcysteine + Adenylyl-[sulfur-carrier protein] + Reduced acceptor <=> AMP + Thiocarboxy-[sulfur-carrier protein] + [Enzyme]-cysteine + Acceptor (R07461, EC 2.8.1.4). Catalysed by tRNA uracil 4-sulfurtransferase: TCELL_0964.
* 4-Hydroxy-3-polyprenylbenzoate => 2-Polyprenylphenol. 2-Polyprenylphenol + CO2 <=> 4-Hydroxy-3-polyprenylbenzoate (R04985, EC 4.1.1.98). Catalysed by flavin prenyltransferase: TCELL_0162.
* Deamino-NAD+ => NAD+. ATP + Deamino-NAD+ + Ammonia <=> AMP + Diphosphate + NAD+ (R00189, EC 6.3.1.5). Catalysed by NAD+ synthase: TCELL_0011.
* D-Mannose 1-phosphate => GDP-mannose. GTP + D-Mannose 1-phosphate <=> Diphosphate + GDP-mannose (R00885, EC 2.7.7.13). Catalysed by mannose-1-phosphate guanylyltransferase: TCELL_0360, TCELL_0942.
* 6-(Hydroxymethyl)-7,8-dihydropterin => Dihydropteroate. 6-(Hydroxymethyl)-7,8-dihydropterin + 4-Aminobenzoate <=> Dihydropteroate + H2O (R03066, EC 2.5.1.15). Catalysed by dihydropteroate synthase: TCELL_0939.
* 6-Hydroxymethyl-7,8-dihydropterin diphosphate => Dihydropteroate. 6-Hydroxymethyl-7,8-dihydropterin diphosphate + 4-Aminobenzoate <=> Diphosphate + Dihydropteroate (R03067, EC 2.5.1.15). Catalysed by dihydropteroate synthase: TCELL_0939.
* L-Tyrosine => Tyramine. L-Tyrosine <=> Tyramine + CO2 (R00736, EC 4.1.1.25). Catalysed by tyrosine decarboxylase / aspartate 1-decarboxylase: TCELL_0024.
* L-Aspartate => beta-Alanine. L-Aspartate <=> beta-Alanine + CO2 (R00489, EC 4.1.1.11). Catalysed by tyrosine decarboxylase / aspartate 1-decarboxylase: TCELL_0024.
* Tetrahydrofolate => 5,10-Methylenetetrahydrofolate. 5,10-Methylenetetrahydrofolate + Glycine + H2O <=> Tetrahydrofolate + L-Serine (R00945, EC 2.1.2.1). Catalysed by glycine hydroxymethyltransferase: TCELL_0801.
* 4-Methyl-5-(2-phosphooxyethyl)thiazole + 4-Amino-5-hydroxymethyl-2-methylpyrimidine diphosphate => Thiamin monophosphate. 4-Amino-5-hydroxymethyl-2-methylpyrimidine diphosphate + 4-Methyl-5-(2-phosphooxyethyl)thiazole <=> Diphosphate + Thiamin monophosphate (R03223, EC 2.5.1.3). Catalysed by hydroxymethylpyrimidine kinase / phosphomethylpyrimidine kinase / thiamine-phosphate diphosphorylase: TCELL_1024.
* NAD+ => NADP+. ATP + NAD+ <=> ADP + NADP+ (R00104, EC 2.7.1.23). Catalysed by NAD+ kinase: TCELL_0568.
* 6-Hydroxymethyl-7,8-dihydropterin diphosphate => N-[(7,8-Dihydropterin-6-yl)methyl]-4-(beta-D-ribofuranosyl)aniline 5'-phosphate. 6-Hydroxymethyl-7,8-dihydropterin diphosphate + 4-(beta-D-Ribofuranosyl)aniline 5'-phosphate <=> N-[(7,8-Dihydropterin-6-yl)methyl]-4-(beta-D-ribofuranosyl)aniline 5'-phosphate + Diphosphate (R10339, EC 2.5.1.105). Catalysed by 7,8-dihydropterin-6-yl-methyl-4-(beta-D-ribofuranosyl)aminobenzene 5'-phosphate synthase: TCELL_0585, TCELL_0604, TCELL_1286.
* 4-Amino-5-hydroxymethyl-2-methylpyrimidine => 4-Amino-2-methyl-5-(phosphooxymethyl)pyrimidine. ATP + 4-Amino-5-hydroxymethyl-2-methylpyrimidine <=> ADP + 4-Amino-2-methyl-5-(phosphooxymethyl)pyrimidine (R03471, EC 2.7.1.49). Catalysed by hydroxymethylpyrimidine kinase / phosphomethylpyrimidine kinase / thiamine-phosphate diphosphorylase: TCELL_1024.
* Enzyme N6-(dihydrolipoyl)lysine <=> Enzyme N6-(lipoyl)lysine. Enzyme N6-(dihydrolipoyl)lysine + NAD+ <=> Enzyme N6-(lipoyl)lysine + NADH + H+ (R07618, EC 1.8.1.4). Catalysed by dihydrolipoyl dehydrogenase: TCELL_0806.
* L-Methionine => S-Adenosyl-L-methionine. Orthophosphate + Diphosphate + S-Adenosyl-L-methionine <=> ATP + L-Methionine + H2O (R00177, EC 2.5.1.6). Catalysed by S-adenosylmethionine synthetase: TCELL_0021.
* Nicotinate => Nicotinate D-ribonucleotide. Nicotinate D-ribonucleotide + Diphosphate + ADP + Orthophosphate <=> Nicotinate + 5-Phospho-alpha-D-ribose 1-diphosphate + ATP + H2O + H+ (R01724, EC 6.3.4.21). Catalysed by nicotinate phosphoribosyltransferase: TCELL_0716.
* 7,8-Dihydromethanopterin => 5,6,7,8-Tetrahydromethanopterin. 5,6,7,8-Tetrahydromethanopterin + Acceptor <=> 7,8-Dihydromethanopterin + Reduced acceptor (R10802, EC 1.5.99.15). Catalysed by dihydromethanopterin reductase (acceptor): TCELL_0838.
* Octanoic acid => [Lipoyl-carrier protein E2]-N6-octanoyl-L-lysine. ATP + Octanoic acid + Lipoyl-carrier protein E2 <=> [Lipoyl-carrier protein E2]-N6-octanoyl-L-lysine + AMP + Diphosphate (R12429, EC 6.3.1.20). Catalysed by lipoate---protein ligase: TCELL_1336, TCELL_1337.

This pathway is Biosynthesis of cofactors - Thermogladius calderae.
KEGG pathway thg01240
Class: Pathway map

Modules complete in this genome
* Pyrimidine ribonucleotide biosynthesis, UMP => UDP/UTP,CDP/CTP (M00052)
* Molybdenum cofactor biosynthesis, GTP => molybdenum cofactor (M00880)
* Thiamine biosynthesis, archaea, AIR (+ NAD+) => TMP/TPP (M00896)
